Cardiolipin Biosynthesis CL(16:1(9Z)/16:0/16:1(9Z)/18:2(9Z,12Z)) (SMP0092965, PW093986)

Organism: Rattus norvegicus
Category: Metabolic

Summary
Cardiolipin (CL) is an important component of the inner mitochondrial membrane where it constitutes about 20% of the total lipid composition. It is essential for the optimal function of numerous enzymes that are involved in mitochondrial energy metabolism (Wikipedia). Cardiolipin biosynthesis occurs mainly in the mitochondria, but there also exists an alternative synthesis route for CDP-diacylglycerol that takes place in the endoplasmic reticulum. This second route may supplement this pathway. All membrane-localized enzymes are coloured dark green in the image. First, dihydroxyacetone phosphate (or glycerone phosphate) from glycolysis is used by the cytosolic enzyme glycerol-3-phosphate dehydrogenase [NAD(+)] to synthesize sn-glycerol 3-phosphate. Second, the mitochondrial outer membrane enzyme glycerol-3-phosphate acyltransferase esterifies an acyl-group to the sn-1 position of sn-glycerol 3-phosphate to form 1-acyl-sn-glycerol 3-phosphate (lysophosphatidic acid or LPA). Third, the enzyme 1-acyl-sn-glycerol-3-phosphate acyltransferase converts LPA into phosphatidic acid (PA or 1,2-diacyl-sn-glycerol 3-phosphate) by esterifying an acyl-group to the sn-2 position of the glycerol backbone. PA is then transferred to the inner mitochondrial membrane to continue cardiolipin synthesis. Fourth, magnesium-dependent phosphatidate cytidylyltransferase catalyzes the conversion of PA into CDP-diacylglycerol. Fifth, CDP-diacylglycerol--glycerol-3-phosphate 3-phosphatidyltransferase synthesizes phosphatidylglycerophosphate (PGP). Sixth, phosphatidylglycerophosphatase and protein-tyrosine phosphatase dephosphorylates PGP to form phosphatidylglycerol (PG). Last, cardiolipin synthase catalyzes the synthesis of cardiolipin by transferring a phosphatidyl group from a second CDP-diacylglycerol to PG. It requires a divalent metal cation cofactor.

Reactions and transport
1. NADH + Dihydroxyacetone phosphate + Hydrogen Ion => NAD + Glycerol 3-phosphate; catalysed by Glycerol-3-phosphate dehydrogenase [NAD(+)], cytoplasmic (Gpd1l)
2. Palmitoleyl-CoA + Glycerol 3-phosphate => Coenzyme A + LPA(16:1(9Z)/0:0); catalysed by Glycerol-3-phosphate acyltransferase 2, mitochondrial (Gpat2)
3. LPA(16:1(9Z)/0:0) + Palmityl-CoA => Coenzyme A + PA(16:1(9Z)/16:0); catalysed by 1-acylglycerol-3-phosphate O-acyltransferase 1
4. Transport: PA(16:1(9Z)/16:0) [Mitochondrial Outer Membrane] => PA(16:1(9Z)/16:0) [Mitochondrial Inner Membrane]
5. Cytidine triphosphate + PA(16:1(9Z)/16:0) => CDP-DG(16:1(9Z)/16:0) + Pyrophosphate; catalysed by Phosphatidate cytidylyltransferase (Cds2); EC 2.7.7.41
6. CDP-DG(16:1(9Z)/16:0) + Glycerol 3-phosphate => Cytidine monophosphate + PGP(16:1(9Z)/16:0); catalysed by CDP-diacylglycerol--glycerol-3-phosphate 3-phosphatidyltransferase (Pgs1); EC 2.7.8.5
7. PGP(16:1(9Z)/16:0) + Water => PG(16:1(9Z)/16:0) + Phosphate; catalysed by Phosphatidylglycerophosphatase and protein-tyrosine phosphatase 1 (Ptpmt1)
8. PG(16:1(9Z)/16:0) + CDP-DG(16:1(9Z)/18:2(9Z,12Z)) => Cytidine monophosphate + CL(16:1(9Z)/16:0/16:1(9Z)/18:2(9Z,12Z)); catalysed by Cardiolipin synthase (CMP-forming) (Crls1)

Linked pathways
Glycolysis via Dihydroxyacetone phosphate

Proteins
Phosphatidate cytidylyltransferase (Cds2, G3V8W2); Phosphatidylglycerophosphatase and protein-tyrosine phosphatase 1 (Ptpmt1, G3V7B6); CDP-diacylglycerol--glycerol-3-phosphate 3-phosphatidyltransferase (Pgs1, D4A5W8); Cardiolipin synthase (CMP-forming) (Crls1, Q5U2V5); Glycerol-3-phosphate dehydrogenase [NAD(+)] (Gpd1l, D3ZAP9); Glycerol-3-phosphate acyltransferase 2, mitochondrial (Gpat2, D3ZI76); 1-acylglycerol-3-phosphate O-acyltransferase 1

Metabolites
CDP-DG(16:1(9Z)/16:0); CDP-DG(16:1(9Z)/18:2(9Z,12Z)); CL(16:1(9Z)/16:0/16:1(9Z)/18:2(9Z,12Z)); Coenzyme A; Cytidine monophosphate; Cytidine triphosphate; Dihydroxyacetone phosphate; Glycerol 3-phosphate; Hydrogen Ion; LPA(16:1(9Z)/0:0); NAD; NADH; PA(16:1(9Z)/16:0); PG(16:1(9Z)/16:0); PGP(16:1(9Z)/16:0); Palmitoleyl-CoA; Palmityl-CoA; Phosphate; Pyrophosphate; Water